One subsystem of 1262943.0 (lanl/friendlyNets), a genome-scale metabolic model of Roseburia sp. CAG:197: 9 reactions and 8 genes.
The model file names no subsystems; reactions are grouped by the subsystem or pathway that their identifiers have in BiGG, VMH, KEGG or MetaCyc, so a group may be only a fragment of its pathway.

1. 5-methyltetrahydrofolate:NADP+ oxidoreductase, EC 1.5.1.20
   NADP + 5-Methyltetrahydrofolate <=> NADPH + 5-10-Methylenetetrahydrofolate + H+  (cytosol)
   Genes: CDA25455.1 or CDA25083.1

2. 5,10-methylenetetrahydrofolate:NADP+ oxidoreductase, EC 1.5.1.5
   NADP + 5-10-Methylenetetrahydrofolate <=> 5-10-Methenyltetrahydrofolate + NADPH  (cytosol)
   Genes: CDA25158.1

3. 5,10-Methenyltetrahydrofolate 5-hydrolase(decyclizing), EC 3.5.4.9
   H2O + 5-10-Methenyltetrahydrofolate <=> H+ + 10-Formyltetrahydrofolate  (cytosol)
   Genes: CDA25158.1

4. rxn03005, EC 2.1.2.2
   N-Formyl-GAR + 2 H+ + Tetrahydrofolate <=> GAR + H2O + 5-10-Methenyltetrahydrofolate  (cytosol)
   Genes: CDA24804.1

5. S-Aminomethyldihydrolipoylprotein:(6S)-tetrahydrofolate aminomethyltransferase (ammonia-forming), EC 2.1.2.10
   H2O + 5-10-Methenyltetrahydrofolate <=> H+ + 5-Formyltetrahydrofolate  (cytosol)
   Genes: CDA24024.1

6. 5-Formyltetrahydrofolate cyclo-ligase (ADP-forming), EC 6.3.3.2
   5-Formyltetrahydrofolate + ATP => ADP + Phosphate + 5-10-Methenyltetrahydrofolate  (cytosol)
   Genes: CDA25016.1

7. Formate:tetrahydrofolate ligase (ADP-forming), EC 6.3.4.3
   ATP + Formate + Tetrahydrofolate => ADP + Phosphate + 10-Formyltetrahydrofolate  (cytosol)
   Genes: CDA25157.1

8. 5,6,7,8-Tetrahydrofolate:NADP+ oxidoreductase, EC 1.5.1.3
   NADP + Tetrahydrofolate <=> NADPH + H+ + Dihydrofolate  (cytosol)
   Genes: CDA25550.1

9. Dihydrofolate:NADP+ oxidoreductase, EC 1.5.1.3
   Dihydrofolate + NADP <=> Folate + NADPH + H+  (cytosol)
   Genes: CDA25550.1

Subsystem: One carbon pool by folate